SRR9275132.asm1 (Gibbons-Lab/2021_microbiome_course_data): Folate Metabolism
Organism: an organism or community that the file does not name
19 reactions and 28 genes.
The model file names no subsystems; reactions are grouped by the subsystem or pathway that their identifiers have in BiGG, VMH, KEGG or MetaCyc, so a group may be only a fragment of its pathway.

1. Alkaline phosphatase  Dihydroneopterin (AKP1), EC 3.1.3.1
   2-Amino-4-hydroxy-6-(erythro-1,2,3-trihydroxypropyl)dihydropteridine triphosphate + 3 H2O -> Dihydroneopterin + 2 H+ + 3 Phosphate  (cytosol)
   Genes: k141_443_39
   KEGG R04620; MetaNetX MNXR139295

2. Folate reductase (FOLR2), EC 1.5.1.3
   Folate + Nicotinamide adenine dinucleotide phosphate - reduced + H+ -> 7,8-Dihydrofolate + Nicotinamide adenine dinucleotide phosphate  (cytosol)
   Genes: k141_820_9 or k141_847_274
   Rhea 31103, 31104; KEGG R02236; MetaNetX MNXR97400

3. Formimidoyltransferase cyclodeaminase reversible (FTCD), EC 4.3.1.4
   5-Formiminotetrahydrofolate + 2 H+ -> 5,10-Methenyltetrahydrofolate + Ammonium  (cytosol)
   Genes: k141_699_11 or k141_699_8
   Rhea 22736, 22737; KEGG R02302; MetaNetX MNXR99667

4. Methenyltetrahydrofolate cyclohydrolase (MTHFC), EC 1.5.1.15, 3.5.4.9
   H2O + 5,10-Methenyltetrahydrofolate <-> 10-Formyltetrahydrofolate + H+  (cytosol)
   Genes: k141_15_2 or k141_199_61 or k141_578_17 or k141_699_8 or k141_808_3
   Rhea 23700, 23701; KEGG R01655; MetaNetX MNXR101748

5. Formyltetrahydrofolate deformylase (FTHFD), EC 3.5.1.10
   10-Formyltetrahydrofolate + H2O -> Formate + H+ + 5,6,7,8-Tetrahydrofolate  (cytosol)
   Genes: k141_342_170
   Rhea 19833, 19834; KEGG R00944; MetaNetX MNXR99669

6. Formate-tetrahydrofolate ligase (FTHFLi), EC 6.3.4.3
   ATP + Formate + 5,6,7,8-Tetrahydrofolate -> 10-Formyltetrahydrofolate + ADP + Phosphate  (cytosol)
   Genes: k141_15_2 or k141_199_61 or k141_578_17
   Rhea 20221, 20222; KEGG R00943; MetaNetX MNXR99672

7. Glycine Cleavage System (GLYCL), EC 1.4.4.2, 1.8.1.4, 2.1.2.10
   Glycine + Nicotinamide adenine dinucleotide + 5,6,7,8-Tetrahydrofolate -> CO2 + 5,10-Methylenetetrahydrofolate + Nicotinamide adenine dinucleotide - reduced + Ammonium  (cytosol)
   Genes: k141_518_15 or (k141_199_64 and k141_518_15 and k141_606_59 and k141_761_4)
   Rhea 27758, 27759; KEGG R01221; MetaNetX MNXR100330

8. Methylenetetrahydrofolate dehydrogenase (NADP) (MTHFD), EC 1.5.1.5
   5,10-Methylenetetrahydrofolate + Nicotinamide adenine dinucleotide phosphate <-> 5,10-Methenyltetrahydrofolate + Nicotinamide adenine dinucleotide phosphate - reduced  (cytosol)
   Genes: k141_15_2 or k141_199_61 or k141_578_17 or k141_808_3
   Rhea 22812, 22813; KEGG R01220; MetaNetX MNXR101749

9. Methenyltetrahydrofolate cyclohydrolase (MTHFC_1), EC 1.5.1.15, 3.5.4.9
   H2O + 5,10-Methenyltetrahydrofolate -> 10-Formyltetrahydrofolate + H+  (cytosol)
   Genes: k141_808_3
   Rhea 23700, 23701; KEGG R01655; MetaNetX MNXR101748

10. Tetrahydrofolate aminomethyltransferase (THFAT), EC 2.1.2.10
   H2O + 5,10-Methenyltetrahydrofolate -> 5-Formyltetrahydrofolate + H+  (cytosol)
   Genes: k141_127_112 or k141_230_4
   Rhea 34767, 34768; KEGG R02300; MetaNetX MNXR99614

11. Aminomethyltransferase (FOMETRi), EC 2.1.2.10
   5-Formyltetrahydrofolate + H+ -> H2O + 5,10-Methenyltetrahydrofolate  (cytosol)
   Genes: k141_606_59
   Rhea 34767, 34768; KEGG R02300; MetaNetX MNXR99614

12. 5 formethyltetrahydrofolate cyclo ligase (FTHFCL), EC 6.3.3.2
   5-Formyltetrahydrofolate + ATP -> ADP + 5,10-Methenyltetrahydrofolate + Phosphate  (cytosol)
   Genes: k141_638_5 or k141_680_6
   Rhea 10488, 10489; KEGG R02301; MetaNetX MNXR99668

13. 5-Formyltetrahydrofolate (GLUFT), EC 2.1.2.5
   5-Formyltetrahydrofolate + L-Glutamate -> N-Formyl-L-glutamate + 5,6,7,8-Tetrahydrofolate  (cytosol)
   Genes: k141_699_11
   Rhea 23240, 23241; KEGG R03189; MetaNetX MNXR100282

14. Methylenetetrahydrofolate dehydrogenase  NAD (MTHFD2i), EC 1.5.1.15
   5,10-Methylenetetrahydrofolate + Nicotinamide adenine dinucleotide -> 5,10-Methenyltetrahydrofolate + Nicotinamide adenine dinucleotide - reduced  (cytosol)
   Genes: k141_808_3
   Rhea 22892, 22893; KEGG R01218; MetaNetX MNXR101750

15. 5,10-methylenetetrahydrofolate reductase (NADH) (MTHFR2), EC 1.5.1.20
   2 H+ + 5,10-Methylenetetrahydrofolate + Nicotinamide adenine dinucleotide - reduced -> 5-Methyltetrahydrofolate + Nicotinamide adenine dinucleotide  (cytosol)
   Genes: k141_847_162
   Rhea 19821, 19822; KEGG R07168; MetaNetX MNXR101751

16. 5 10 methylenetetrahydrofolatereductase  NADPH (MTHFR3), EC 1.5.1.20
   2 H+ + 5,10-Methylenetetrahydrofolate + Nicotinamide adenine dinucleotide phosphate - reduced -> 5-Methyltetrahydrofolate + Nicotinamide adenine dinucleotide phosphate  (cytosol)
   Genes: k141_1027_25 or k141_879_68
   Rhea 19817, 19818; KEGG R01224; MetaNetX MNXR101752

17. Glycolaldehyde dehydrogenase (GCALDD), EC 1.2.1.21
   Glycolaldehyde + H2O + Nicotinamide adenine dinucleotide -> Glycolate + 2 H+ + Nicotinamide adenine dinucleotide - reduced  (cytosol)
   Genes: k141_847_121 or k141_932_32
   Rhea 20001, 20002; KEGG R01333; MetaNetX MNXR100060

18. 2-amino-4-hydroxy-6-hydroxymethyldihydropteridine diphosphokinase (HPPK)
   2 Amino 4 hydroxy 6 hydroxymethyl 7 8 dihydropteridine + ATP -> 2 Amino 4 hydroxy 6 hydroxymethyl 7 8 dihydropteridine diphosphate + AMP + H+  (cytosol)
   Genes: k141_33_2 or k141_386_299 or k141_702_5 or k141_702_55
   MetaNetX MNXR138523

19. Dihydropteroate synthase (FOLD3), EC 2.5.1.15
   2 Amino 4 hydroxy 6 hydroxymethyl 7 8 dihydropteridine diphosphate + 4-Aminobenzoate -> Dihydropteroate + Diphosphate  (cytosol)
   Genes: k141_702_55 or k141_891_3
   MetaNetX MNXR143108